Gut microbiome atlas model msp_0033: genome-scale metabolic model of Bacteroides fragilis 2 (metagenomic species pangenome msp_0033)
An automatically built model of a metagenomic species pangenome from the Human Gut Microbiome Atlas. It has no gene rules.

The model has 2109 reactions, 1956 metabolites and 0 genes. Metabolites by compartment: cytosol 1790, boundary 160, extracellular 5, extracellularC 1.
The model file names no subsystems; reactions are grouped by the subsystem or pathway that their identifiers have in BiGG, VMH, KEGG or MetaCyc, so a group may be only a fragment of its pathway.

Subsystems (reactions, genes):
- Reactions with no subsystem: 660, 0
- Transport: 175, 0
- Exchange and demand reactions: 150, 0
- Purine metabolism: 84, 0
- Pyrimidine metabolism: 55, 0
- Fatty acid biosynthesis: 47, 0
- Porphyrin and chlorophyll metabolism: 39, 0
- Amino sugar and nucleotide sugar metabolism: 32, 0
- Arginine and proline metabolism: 30, 0
- Cysteine and methionine metabolism: 29, 0
- Glycine, serine and threonine metabolism: 26, 0
- Alanine, aspartate and glutamate metabolism: 23, 0
- Galactose metabolism: 21, 0
- Glycolysis / Gluconeogenesis: 20, 0
- Starch and sucrose metabolism: 20, 0
- Phenylalanine, tyrosine and tryptophan biosynthesis: 19, 0
- Pentose phosphate pathway: 19, 0
- Pentose and glucuronate interconversions: 18, 0
- Valine, leucine and isoleucine degradation: 18, 0
- Aminoacyl-tRNA biosynthesis: 18, 0
- One carbon pool by folate: 17, 0
- Histidine metabolism: 17, 0
- Steroid hormone biosynthesis: 17, 0
- Nicotinate and nicotinamide metabolism: 16, 0
- Folate biosynthesis: 16, 0
- Ubiquinone and other terpenoid-quinone biosynthesis: 16, 0
- Glycerophospholipid metabolism: 16, 0
- Terpenoid backbone biosynthesis: 16, 0
- Lysine biosynthesis: 15, 0
- Lipopolysaccharide biosynthesis: 15, 0
- Pantothenate and CoA biosynthesis: 14, 0
- Glycerolipid metabolism: 14, 0
- Propanoate metabolism: 14, 0
- Vitamin B6 metabolism: 13, 0
- Pyruvate metabolism: 13, 0
- Valine, leucine and isoleucine biosynthesis: 13, 0
- Citrate cycle (TCA cycle): 12, 0
- Fructose and mannose metabolism: 12, 0
- Primary bile acid biosynthesis: 12, 0
- Drug metabolism - other enzymes: 12, 0
- Glyoxylate and dicarboxylate metabolism: 11, 0
- Riboflavin metabolism: 11, 0
- Fatty Acid Degradation: 11, 0
- Butanoate metabolism: 11, 0
- Biosynthesis of unsaturated fatty acids: 11, 0
- Phenylalanine metabolism: 10, 0
- Methane metabolism: 9, 0
- Thiamine metabolism: 9, 0
- Tryptophan metabolism: 9, 0
- Peptidoglycan biosynthesis: 9, 0
- Benzoate degradation: 8, 0
- Glutathione metabolism: 8, 0
- Streptomycin biosynthesis: 7, 0
- Sphingolipid metabolism: 7, 0
- beta-Alanine metabolism: 6, 0
- Phosphonate and phosphinate metabolism: 6, 0
- Selenocompound metabolism: 6, 0
- Nitrogen metabolism: 5, 0
- Biotin metabolism: 5, 0
- Inositol phosphate metabolism: 5, 0
- Ether lipid metabolism: 5, 0
- Chloroalkane and chloroalkene degradation: 5, 0
- Taurine and hypotaurine metabolism: 4, 0
- D-Glutamine and D-glutamate metabolism: 4, 0
- Lysine degradation: 4, 0
- Sulfur metabolism: 4, 0
- Ascorbate and aldarate metabolism: 4, 0
- Lipoic acid metabolism: 4, 0
- D-Alanine metabolism: 3, 0
- Tyrosine metabolism: 3, 0
- Fatty acid elongation: 3, 0
- Retinol metabolism: 3, 0
- C5-Branched dibasic acid metabolism: 3, 0
- Polyketide sugar unit biosynthesis: 3, 0
- alpha-Linolenic acid metabolism: 3, 0
- Nitrotoluene degradation: 3, 0
- Carbon fixation in photosynthetic organisms: 2, 0
- Synthesis and degradation of ketone bodies: 2, 0
- L-idonate degradation: 2, 0
- Caprolactam degradation: 2, 0
- Cyanoamino acid metabolism: 2, 0
- Penicillin and cephalosporin biosynthesis: 2, 0
- Steroid biosynthesis: 2, 0
- enterobacterial common antigen biosynthesis: 2, 0
- Phenylpropanoid biosynthesis: 2, 0
- Chlorocyclohexane and chlorobenzene degradation: 2, 0
- Styrene degradation: 2, 0
- Atrazine degradation: 2, 0
- Aminobenzoate degradation: 2, 0
- Butirosin and neomycin biosynthesis: 2, 0
- Naphthalene degradation: 2, 0
- Arachidonic acid metabolism: 2, 0
- tetrahydropteridine recycling: 2, 0
- Glycosphingolipid biosynthesis - ganglio series: 2, 0
- superpathway of fatty acid biosynthesis II (plant): 2, 0
- (aminomethyl)phosphonate degradation: 1, 0
- Tropane, piperidine and pyridine alkaloid biosynthesis: 1, 0
- pyruvate fermentation to acetate and lactate I: 1, 0
- superoxide radicals degradation: 1, 0
- glucose and glucose-1-phosphate degradation: 1, 0
- Carbon fixation pathways in prokaryotes: 1, 0
- superpathway of chorismate metabolism: 1, 0
- S-methyl-5-thio-alpha-D-ribose 1-phosphate degradation II: 1, 0
- pentose phosphate pathway (oxidative branch) I: 1, 0
- sorbitol biosynthesis II: 1, 0
- beta-alanine biosynthesis II: 1, 0
- choline-O-sulfate degradation: 1, 0
- Biosynthesis of siderophore group nonribosomal peptides: 1, 0
- superpathway of (Kdo)2-lipid A biosynthesis: 1, 0
- succinoglycan biosynthesis: 1, 0
- D-arabinose degradation II: 1, 0
- sedoheptulose bisphosphate bypass: 1, 0
- homospermidine biosynthesis: 1, 0
- L-lysine biosynthesis I: 1, 0
- glycocholate metabolism (bacteria): 1, 0
- phenylmercury acetate degradation: 1, 0
- superpathway of pentose and pentitol degradation: 1, 0
- methylglyoxal degradation VI: 1, 0
- superpathway of seleno-compound metabolism: 1, 0
- catechol degradation to beta-ketoadipate: 1, 0
- D-Arginine and D-ornithine metabolism: 1, 0
- lactose degradation II: 1, 0
- Polycyclic aromatic hydrocarbon degradation: 1, 0
- Toluene degradation: 1, 0
- poly(ribitol phosphate) wall teichoic acid biosynthesis I (B. subtilis): 1, 0
- acetyl-CoA fermentation to butanoate II: 1, 0
- glycolysis V (Pyrococcus): 1, 0
- Xylene degradation: 1, 0
- Limonene and pinene degradation: 1, 0
- Biosynthesis of ansamycins: 1, 0
- Metabolism of xenobiotics by cytochrome P450: 1, 0
- colanic acid building blocks biosynthesis: 1, 0
- glycine betaine biosynthesis IV (from glycine): 1, 0
- long-chain fatty acid activation: 1, 0
- N-Glycan biosynthesis: 1, 0
- Salmonella enterica serotype O:4 O antigen biosynthesis (group B1): 1, 0
- arsenate detoxification I (glutaredoxin): 1, 0
- UREA CYCLE: 1, 0
- vancomycin resistance I: 1, 0
- Fluorobenzoate degradation: 1, 0
- superpathway of cytosolic glycolysis (plants), pyruvate dehydrogenase and TCA cycle: 1, 0
- palmitate biosynthesis I (animals and fungi): 1, 0
- superpathway of branched chain amino acid biosynthesis: 1, 0
- spermine and spermidine degradation I: 1, 0
- superpathway of phospholipid biosynthesis I (bacteria): 1, 0
- Flavone and flavonol biosynthesis: 1, 0
- 1,5-anhydrofructose degradation: 1, 0
- sulfide oxidation III (persulfide dioxygenase): 1, 0
- ketogluconate metabolism: 1, 0
- ATP biosynthesis: 1, 0
- L-leucine degradation I: 1, 0

Biomass reaction Biomass_Bacteria: 54.613 H2O + 59.98 ATP + 0.001787 NAD + 4.5e-05 NADH + 0.000335 NADPH + 0.000112 NADP + 0.000168 CoA + 0.01128 NH3 + 0.000223 FAD + 0.000223 Pyridoxal phosphate + 0.000223 S-Adenosyl-L-methionine + 0.000279 Acetyl-CoA + 0.2557 L-Glutamate + 0.000223 Heme + 0.003008 Mn2+ + 0.5953 Glycine + 0.003008 Zn2+ + 0.4991 L-Alanine + 0.2091 GTP + 0.3334 L-Lysine + 0.2342 L-Aspartate + 0.000223 GSH + 0.00376 Sulfate + 0.2874 L-Arginine + 0.1298 CTP + 0.2557 L-Glutamine + 0.2097 L-Serine + 0.000223 TPP + 0.003008 Cu2+ + 0.1493 L-Methionine + 0.1401 UTP + 0.004512 Ca2+ + 0.05523 L-Tryptophan + 0.18 L-Phenylalanine + 0.134 L-Tyrosine + 3.1e-05 Malonyl-CoA + 9.8e-05 Succinyl-CoA + 0.08899 L-Cysteine + 0.000223 Tetrahydrofolate + 0.004512 Cl- + 0.4378 L-Leucine + 0.02481 dATP + 0.03327 Putrescine + 0.0921 L-Histidine + 0.000223 5-10-Methylenetetrahydrofolate + 0.2148 L-Proline + 0.2342 L-Asparagine + 0.003008 Co2+ + 0.4119 L-Valine + 0.2465 L-Threonine + 0.000223 10-Formyltetrahydrofolate + 0.000223 Chorismate + 0.000223 Riboflavin + 0.02561 dGTP + 0.007519 Mg + 0.006744 Spermidine + 0.2823 L-Isoleucine + 0.000223 5-Methyltetrahydrofolate + 0.02561 dCTP + 0.02481 TTP + 0.000223 Siroheme + 5.5e-05 Bactoprenyl diphosphate + 0.006767 Fe2+ + 0.006767 fe3 + 0.001345 two linked disacharide tripeptide murein units (uncrosslinked, middle of chain) + 0.000605 two disacharide linked murein units, tripeptide crosslinked tetrapeptide (A2pm->D-ala) (middle of chain) + 0.005381 two linked disacharide tetrapeptide murein units (uncrosslinked, middle of chain) + 0.005448 two disacharide linked murein units, tetrapeptide corsslinked tetrapeptide (A2pm->D-ala) (middle of chain) + 0.000673 three disacharide linked murein units (tetrapeptide crosslinked tetrapeptide (A2pm->D-ala) & tetrapeptide corsslinked tetrapeptide (A2pm->D-ala)) (middle of chain) => 59.81 ADP + 58.8062 Phosphate + 0.7498 PPi + 59.81 H+ + Biomass